One subsystem of model_3HP (SysBioChalmers/workshops), a genome-scale metabolic model of Saccharomyces cerevisiae S288C: 26 reactions and 20 genes.

- 5-formyltetrahydrofolic acid + ATP -> 5,10-methenyl-THF + ADP + phosphate in the cytoplasm. 5-formethyltetrahydrofolate cyclo-ligase (EC 6.3.3.2), encoded by FAU1 [YER183C].
- 5,10-methenyl-THF + H2O <-> 10-formyl-THF + H+ in the cytoplasm. methenyltetrahydrofolate cyclohydrolase (EC 1.5.1.5, 3.5.4.9, 6.3.4.3), encoded by ADE3 [YGR204W].
- ATP + formate + THF <-> 10-formyl-THF + ADP + phosphate in the cytoplasm. formate-tetrahydrofolate ligase (EC 1.5.1.5, 3.5.4.9, 6.3.4.3), encoded by ADE3 [YGR204W].
- 10-formyl-THF + 5-phospho-ribosyl-glycineamide -> 5'-phosphoribosyl-N-formylglycineamide + H+ + THF in the cytoplasm. glycinamide ribotide transformylase (EC 2.1.2.2), encoded by ADE8 [YDR408C].
- L-serine + THF <-> 5,10-methylenetetrahydrofolate + H2O + L-glycine in the cytoplasm. glycine hydroxymethyltransferase (EC 2.1.2.1), encoded by SHM2 [YLR058C].
- 5,10-methylenetetrahydrofolate + 2 H+ + NADPH -> 5-methyltetrahydrofolate + NADP(+) in the cytoplasm. 5,10-methylenetetrahydrofolate reductase (NADPH) (EC 1.5.1.20), encoded by MET13 [YGL125W] or MET12 [YPL023C].
- 5,10-methylenetetrahydrofolate + NADP(+) <-> 5,10-methenyl-THF + NADPH in the cytoplasm. methylenetetrahydrofolate dehydrogenase (NADP) (EC 1.5.1.5, 3.5.4.9, 6.3.4.3), encoded by ADE3 [YGR204W].
- 5,10-methylenetetrahydrofolate + NAD -> 5,10-methenyl-THF + NADH in the cytoplasm. methylenetetrahydrofolate dehydrogenase (NAD) (EC 1.5.1.15), encoded by MTD1 [YKR080W].
- 5,10-methylenetetrahydrofolate + dUMP -> dihydrofolic acid + dTMP in the cytoplasm. thymidylate synthase (EC 2.1.1.45), encoded by CDC21 [YOR074C].
- dihydrofolic acid + H+ + NADPH -> NADP(+) + THF in the cytoplasm. dihydrofolate reductase (EC 1.5.1.3), encoded by DFR1 [YOR236W].
- 10-formyl-THF + AICAR <-> phosphoribosyl-formamido-carboxamide + THF in the cytoplasm. phosphoribosylaminoimidazolecarboxamide formyltransferase (EC 2.1.2.3, 3.5.4.10), encoded by ADE16 [YLR028C] or ADE17 [YMR120C].
- phosphoribosyl-formamido-carboxamide <-> H2O + IMP in the cytoplasm. inosine monophosphate cyclohydrolase (EC 2.1.2.3, 3.5.4.10), encoded by ADE16 [YLR028C] or ADE17 [YMR120C].
- dihydrofolic acid + H+ + NADPH -> NADP(+) + THF in the mitochondrion. dihydrofolate reductase (EC 1.5.1.3), encoded by DFR1 [YOR236W].
- 5,10-methylenetetrahydrofolate + NADP(+) <-> 5,10-methenyl-THF + NADPH in the mitochondrion. methylenetetrahydrofolate dehydrogenase (NADP) (EC 1.5.1.5, 3.5.4.9, 6.3.4.3), encoded by MIS1 [YBR084W].
- 5,10-methenyl-THF + H2O <-> 10-formyl-THF + H+ in the mitochondrion. methenyltetrahydrifikate cyclohydrolase (EC 1.5.1.5, 3.5.4.9, 6.3.4.3), encoded by MIS1 [YBR084W].
- ATP + formate + THF <-> 10-formyl-THF + ADP + phosphate in the mitochondrion. formate-tetrahydrofolate ligase (EC 1.5.1.5, 3.5.4.9, 6.3.4.3), encoded by MIS1 [YBR084W].
- 10-formyl-THF + Met-tRNA(Met) -> fMet-tRNA(fMet) + H+ + THF in the mitochondrion. methionyl-tRNA formyltransferase (EC 2.1.2.9), encoded by FMT1 [YBL013W].
- L-glycine + NAD + THF -> 5,10-methylenetetrahydrofolate + ammonium + CO2 + NADH in the mitochondrion. glycine cleavage system (EC 1.4.4.2, 1.8.1.4, 2.1.2.10), encoded by GCV3 [YAL044C] and GCV1 [YDR019C] and LPD1 [YFL018C] and GCV2 [YMR189W].
- L-serine + THF <-> 5,10-methylenetetrahydrofolate + H2O + L-glycine in the mitochondrion. glycine hydroxymethyltransferase (EC 2.1.2.1), encoded by SHM1 [YBR263W].
- H+ + L-glycine + lipoamide -> CO2 + S(8)-aminomethyldihydrolipoamide in the mitochondrion. glycine-cleavage complex (lipoamide) (EC 1.4.4.2, 1.8.1.4, 2.1.2.10), encoded by GCV3 [YAL044C] and GCV1 [YDR019C] and LPD1 [YFL018C] and GCV2 [YMR189W].
- S(8)-aminomethyldihydrolipoamide + THF -> 5,10-methylenetetrahydrofolate + ammonium + dihydrolipoamide in the mitochondrion. glycine-cleavage system (lipoamide) (EC 1.4.4.2, 1.8.1.4, 2.1.2.10), encoded by GCV3 [YAL044C] and GCV1 [YDR019C] and LPD1 [YFL018C] and GCV2 [YMR189W].
- dihydrolipoamide + NAD -> H+ + lipoamide + NADH in the mitochondrion. glycine-cleavage complex (lipoamide) (EC 1.2.4.2, 1.4.4.2, 1.8.1.4, 2.1.2.10, 2.3.1.61), encoded by (GCV3 [YAL044C] and GCV1 [YDR019C] and LPD1 [YFL018C] and GCV2 [YMR189W]) or (KGD2 [YDR148C] and LPD1 [YFL018C] and KGD1 [YIL125W]).
- H+ + L-glycine + lipoylprotein -> CO2 + S(8)-aminomethyldihydrolipoylprotein in the mitochondrion. glycine-cleavage complex (lipoylprotein) (EC 1.4.4.2, 1.8.1.4, 2.1.2.10), encoded by GCV3 [YAL044C] and GCV1 [YDR019C] and LPD1 [YFL018C] and GCV2 [YMR189W].
- S(8)-aminomethyldihydrolipoylprotein + THF -> 5,10-methylenetetrahydrofolate + ammonium + dihydrolipoylprotein in the mitochondrion. glycine-cleavage complex (lipoylprotein) (EC 1.4.4.2, 1.8.1.4, 2.1.2.10), encoded by GCV3 [YAL044C] and GCV1 [YDR019C] and LPD1 [YFL018C] and GCV2 [YMR189W].
- dihydrolipoylprotein + NAD -> H+ + lipoylprotein + NADH in the mitochondrion. glycine-cleavage complex (lipoylprotein) (EC 1.4.4.2, 1.8.1.4, 2.1.2.10), encoded by GCV3 [YAL044C] and GCV1 [YDR019C] and LPD1 [YFL018C] and GCV2 [YMR189W].
- 5,10-methenyl-THF + H2O -> 5-formyltetrahydrofolic acid + H+ in the mitochondrion. tetrahydrofolate aminomethyltransferase (EC 1.4.4.2, 1.8.1.4, 2.1.2.10), encoded by GCV3 [YAL044C] and GCV1 [YDR019C] and LPD1 [YFL018C] and GCV2 [YMR189W].

Subsystem: One carbon pool by folate